Fatty acid desaturation (even-chain) in Homo sapiens
Subsystem of MDMAMB_231 (SysBioChalmers/EnzymeConstrained_humanModels), a genome-scale metabolic model of Homo sapiens. It holds 12 reactions and 5 genes.

- H+ + myristoyl-CoA + NADPH + O2 → (9E)-tetradecenoyl-CoA + 2 H2O + NADP+ in the cytosol. Stearoyl Coenzyme A 9-Desaturase (EC 1.14.19.1), encoded by SCD or SCD5.
- H+ + myristoyl-CoA + NADPH + O2 → (7Z)-tetradecenoyl-CoA + 2 H2O + NADP+ in the cytosol. Stearoyl Coenzyme A 9-Desaturase (EC 1.14.19.1), encoded by SCD or SCD5.
- H+ + myristoyl-CoA + NADPH + O2 → 5-tetradecenoyl-CoA + 2 H2O + NADP+ in the cytosol. Stearoyl Coenzyme A 9-Desaturase (EC 1.14.19.1), encoded by SCD or SCD5.
- H+ + NADPH + O2 + palmitoyl-CoA → 2 H2O + NADP+ + palmitoleoyl-CoA in the cytosol. HMR_2286 (EC 1.14.19.1), encoded by SCD or SCD5.
- H+ + NADPH + O2 + palmitoyl-CoA → 7-hexadecenoyl-CoA + 2 H2O + NADP+ in the cytosol. Stearoyl Coenzyme A 9-Desaturase (EC 1.14.19.1), encoded by SCD or SCD5.
- H+ + NADPH + O2 + stearoyl-CoA → (13Z)-octadecenoyl-CoA + 2 H2O + NADP+ in the cytosol. Stearoyl Coenzyme A 9-Desaturase (EC 1.14.19.1), encoded by SCD or SCD5.
- H+ + NADPH + O2 + stearoyl-CoA → cis-vaccenoyl-CoA + 2 H2O + NADP+ in the cytosol. Stearoyl Coenzyme A 9-Desaturase (EC 1.14.19.1), encoded by SCD or SCD5.
- H+ + NADPH + O2 + stearoyl-CoA → 2 H2O + NADP+ + oleoyl-CoA in the cytosol. HMR_2294 (EC 1.14.19.1), encoded by SCD or SCD5.
- H+ + NADPH + O2 + oleoyl-CoA → (6Z,9Z)-octadecadienoyl-CoA + 2 H2O + NADP+ in the cytosol. HMR 2359 (EC 1.14.19.-), encoded by FADS2 or FADS1 or FADS3.
- H+ + NADPH + O2 + stearoyl-CoA → (9E)-octadecenoyl-CoA + 2 H2O + NADP+ in the cytosol. Stearoyl Coenzyme A 9-Desaturase (EC 1.14.19.1), encoded by SCD or SCD5.
- H+ + NADPH + O2 + stearoyl-CoA → (7Z)-octadecenoyl-CoA + 2 H2O + NADP+ in the cytosol. Stearoyl Coenzyme A 9-Desaturase (EC 1.14.19.1), encoded by SCD or SCD5.
- (8Z,11Z)-eicosadienoyl-CoA + H+ + NADPH + O2 → (5Z,8Z,11Z)-eicosatrienoyl-CoA + 2 H2O + NADP+ in the cytosol. HMR 2365 (EC 1.14.19.-), encoded by FADS2 or FADS1 or FADS3.

Genes: SCD, SCD5, FADS2, FADS1, FADS3